One subsystem of AGORA2 Proteus mirabilis C05028, a genome-scale metabolic model of Proteus mirabilis C05028, version 2.01: 6 reactions and 12 genes.
Reactions are grouped by the subsystem they have in other AGORA2 strains.

- 2-Dehydro-3-deoxy-D-galactonate 6-phosphate <-> Glyceraldehyde 3-phosphate + Pyruvate in the cytoplasm. 2-dehydro-3-deoxy-6-phosphogalactonate aldolase (EC 4.1.2.21), encoded by D491_RS0112595. MetaNetX MNXR55208.
- D-Tagatose 1,6-biphosphate <-> Dihydroxyacetone phosphate + Glyceraldehyde 3-phosphate in the cytoplasm. Tagatose-bisphosphate aldolase (EC 4.1.2.40), encoded by D491_RS0100770. MetaNetX MNXR51075.
- ATP + D-Galactose -> ADP + D-galactopyranose 1-phosphate + H+ in the cytoplasm. Galactokinase (EC 2.7.1.6), encoded by D491_RS0101550 or WP_017627944.1. MetaNetX MNXR32659.
- D-galactopyranose 1-phosphate + H+ + UTP <-> Diphosphate + UDP-D-galactose(2-) in the cytoplasm. Galactose-1-Phosphate Uridylyltransferase (EC 2.7.7.10, 2.7.7.64), encoded by WP_004243985.1 or D491_RS0101545. Rhea 14212; KEGG R00502; MetaNetX MNXR100014.
- UDPglucose <-> UDP-D-galactose(2-) in the cytoplasm. UDPglucose 4-Epimerase (EC 5.1.3.2), encoded by WP_004248507.1 or D491_RS0101540. KEGG R00291; MetaNetX MNXR105057.
- D-Glucose 1-phosphate + H+ + UTP <-> Diphosphate + UDPglucose in the cytoplasm. UTP-Glucose-1-Phosphate Uridylyltransferase (EC 2.7.7.9), encoded by D491_RS0103950 or WP_004243251.1 or D491_RS0115220 or WP_017628731.1. MetaNetX MNXR69105.

Genes: D491_RS0112595, D491_RS0101550, WP_017627944.1, WP_004243985.1, D491_RS0101545, D491_RS0103950, WP_004243251.1, D491_RS0115220, WP_017628731.1, D491_RS0100770, WP_004248507.1, D491_RS0101540

Subsystem: Galactose metabolism